One subsystem of KBase model GCF_000024365.1, a genome-scale metabolic model of Nakamurella multipartita DSM 44233: 9 reactions and 15 genes.
The model file names no subsystems; reactions are grouped by the subsystem or pathway that their identifiers have in BiGG, VMH, KEGG or MetaCyc, so a group may be only a fragment of its pathway.

- H2O + N-Acetyl-D-glucosamine 6-phosphate ⇌ Acetate + D-Glucosamine phosphate in the cytosol. N-Acetyl-D-glucosamine-6-phosphate amidohydrolase (EC 3.5.1.25), encoded by NAMU_RS04795. KEGG R02059.
- H2O + D-Glucosamine phosphate → NH3 + D-fructose-6-phosphate in the cytosol. D-glucosamine-6-phosphate aminohydrolase (ketol isomerizing) (EC 3.5.99.6), encoded by NAMU_RS04790. KEGG R00765.
- D-Glucosamine1-phosphate ⇌ D-Glucosamine phosphate in the cytosol. D-Glucosamine 1-phosphate 1,6-phosphomutase (EC 5.4.2.10), encoded by NAMU_RS05880 and NAMU_RS00080. KEGG R02060.
- NADP + UDP-MurNAc ⇌ NADPH + H+ + UDP-N-acetylglucosamine enolpyruvate in the cytosol. UDP-N-acetylmuramate:NADP+ oxidoreductase (EC 1.1.1.158, 1.3.1.98), encoded by NAMU_RS24485. KEGG R03192.
- UDP-N-acetylglucosamine + Phosphoenolpyruvate ⇌ Phosphate + UDP-N-acetylglucosamine enolpyruvate in the cytosol. Phosphoenolpyruvate:UDP-N-acetyl-D-glucosamine 1-carboxyvinyl-transferase (EC 2.5.1.7), encoded by NAMU_RS10595. KEGG R00660.
- H2O + Chitobiose → 2 N-Acetyl-D-glucosamine in the cytosol. chitobiose N-acetylglucosaminohydrolase (EC 3.2.1.52), encoded by NAMU_RS10125. KEGG R00022.
- Acetyl-CoA + D-Glucosamine1-phosphate → CoA + H+ + N-Acetyl-D-glucosamine1-phosphate in the cytosol. Acetyl-CoA:D-glucosamine-1-phosphate N-acetyltransferase (EC 2.3.1.157), encoded by NAMU_RS22395. KEGG R05332.
- UTP + N-Acetyl-D-glucosamine1-phosphate ⇌ PPi + UDP-N-acetylglucosamine in the cytosol. UTP:N-acetyl-alpha-D-glucosamine-1-phosphate uridylyltransferase (EC 2.7.7.23), encoded by NAMU_RS22395. KEGG R00416.
- UDP-N-acetylglucosamine ⇌ UDP-N-acetyl-D-galactosamine in the cytosol. UDP-N-acetyl-D-glucosamine 4-epimerase (EC 5.1.3.2, 5.1.3.7), encoded by NAMU_RS20840 and NAMU_RS08825 and NAMU_RS12395 and NAMU_RS20775 and NAMU_RS15770 and NAMU_RS20780 and NAMU_RS24100. KEGG R00418.

Subsystem: Amino sugar and nucleotide sugar metabolism